Organism: Homo sapiens
Category: Metabolite Pathway / Metabolic

Summary:
A triglyceride (TG, triacylglycerol, TAG, or triacylglyceride) is an ester derived from glycerol and three fatty acids. Triglycerides are the main constituents of body fat in humans and other animals, as well as vegetable fat. They are also present in the blood to enable the bidirectional transference of adipose fat and blood glucose from the liver, and are a major component of human skin oils. (Wikipedia) De novo biosynthesis of triglycerides is also known as the phosphatidic acid pathway, and it is mainly associated with the liver and adipose tissue. All membrane-localized enzymes are coloured dark green in the image. First, dihydroxyacetone phosphate (or glycerone phosphate) from glycolysis is used by the cytosolic enzyme glycerol-3-phosphate dehydrogenase [NAD(+)] to synthesize sn-glycerol 3-phosphate. Second, the mitochondrial outer membrane enzyme glycerol-3-phosphate acyltransferase esterifies an acyl-group to the sn-1 position of sn-glycerol 3-phosphate to form 1-acyl-sn-glycerol 3-phosphate (lysophosphatidic acid or LPA). The next three steps are localized to the endoplasmic reticulum membrane. The enzyme 1-acyl-sn-glycerol-3-phosphate acyltransferase converts LPA into phosphatidic acid (1,2-diacyl-sn-glycerol 3-phosphate) by esterifying an acyl-group to the sn-2 position of the glycerol backbone. Next, magnesium-dependent phosphatidate phosphatase catalyzes the conversion of phosphatidic acid into diacylglycerol. Last, the enzyme diacylglycerol O-acyltransferase synthesizes triacylglycerol from diacylglycerol and a fatty acyl-CoA.

Reactions:
1. NADH + Dihydroxyacetone phosphate + Hydrogen Ion => NAD + Glycerol 3-phosphate; catalyst: Glycerol-3-phosphate dehydrogenase [NAD(+)], cytoplasmic (GPD1)
2. Palmitoleyl-CoA + Glycerol 3-phosphate => Coenzyme A + LPA(16:1(9Z)/0:0); catalyst: Glycerol-3-phosphate acyltransferase 1, mitochondrial (GPAM)
3. LPA(16:1(9Z)/0:0) + Meadoyl-CoA => Coenzyme A + PA(16:1(9Z)/20:3(5Z,8Z,11Z)); catalyst: 1-acyl-sn-glycerol-3-phosphate acyltransferase alpha (AGPAT1)
4. Water + PA(16:1(9Z)/20:3(5Z,8Z,11Z)) => Phosphate + DG(16:1(9Z)/20:3(5Z,8Z,11Z)/0:0); catalyst: Phosphatidate phosphatase LPIN1 (LPIN1)
5. Palmitoleyl-CoA + DG(16:1(9Z)/20:3(5Z,8Z,11Z)/0:0) => Coenzyme A + TG(16:1(9Z)/20:3(5Z,8Z,11Z)/16:1(9Z)); catalyst: Diacylglycerol O-acyltransferase 1 (DGAT1)

Linked pathways:
Glycolysis via Dihydroxyacetone phosphate

Proteins:
Glycerol-3-phosphate acyltransferase 1, mitochondrial (GPAM, Q9HCL2); Glycerol-3-phosphate dehydrogenase [NAD(+)], cytoplasmic (GPD1, P21695); 1-acyl-sn-glycerol-3-phosphate acyltransferase alpha (AGPAT1, Q99943); Diacylglycerol O-acyltransferase 1 (DGAT1, O75907); Phosphatidate phosphatase LPIN1 (LPIN1, Q14693)

Metabolites:
Coenzyme A; DG(16:1(9Z)/20:3(5Z,8Z,11Z)/0:0); Dihydroxyacetone phosphate; Glycerol 3-phosphate; Hydrogen Ion; LPA(16:1(9Z)/0:0); Meadoyl-CoA; NAD; NADH; PA(16:1(9Z)/20:3(5Z,8Z,11Z)); Palmitoleyl-CoA; Phosphate; TG(16:1(9Z)/20:3(5Z,8Z,11Z)/16:1(9Z)); Water

References:
PMID 18238778, PMID 21873652, PMID 16214399, PMID 8944226, PMID 24549054, PMID 7772607, PMID 14702039, PMID 17974005

Pathway: De Novo Triacylglycerol Biosynthesis TG(16:1(9Z)/20:3(5Z,8Z,11Z)/16:1(9Z)) (SMP0021384, PW022259)